Metabolic pathways - Proteus penneri (part 7 of 8)
KEGG pathway ppee01100
Organism: Proteus penneri (Prokaryotes > Bacteria > Enterobacteria > Proteus)
Genes are placed on KEGG's reference pathway by orthology. The organism may not use every step.
Only part of this genome's gene assignments is listed here.

Further reactions
* UMP <=> Uridine. UMP + H2O <=> Uridine + Orthophosphate (R00963, EC 3.1.3.5). Catalysed by 5'-nucleotidase: I6G31_06240; 5'/3'-nucleotidase: surE; 5'-nucleotidase / UDP-sugar diphosphatase: I6G31_13520.
* UMP <=> Uracil. UMP + Diphosphate <=> Uracil + 5-Phospho-alpha-D-ribose 1-diphosphate (R00966, EC 2.4.2.9). Catalysed by uracil phosphoribosyltransferase: upp (I6G31_16980).
* UMP <=> Uridine. UTP + Uridine <=> UDP + UMP (R00967). Catalysed by uridine kinase: udk.
* UMP <=> Uridine. GTP + Uridine <=> GDP + UMP (R00968, EC 2.7.1.48). Catalysed by uridine kinase: udk.
* UMP <=> Uridine. ITP + Uridine <=> IDP + UMP (R00970). Catalysed by uridine kinase: udk.
* UMP <=> Uridine. dGTP + Uridine <=> dGDP + UMP (R01880). Catalysed by uridine kinase: udk.
* UMP <=> Uridine. dTTP + Uridine <=> dTDP + UMP (R02097). Catalysed by uridine kinase: udk.
* UMP <=> Uridine. dCTP + Uridine <=> dCDP + UMP (R02327). Catalysed by uridine kinase: udk.
* UMP <=> Uridine. dUTP + Uridine <=> dUDP + UMP (R02332). Catalysed by uridine kinase: udk.
* UMP <=> Uracil. UMP + H2O <=> Uracil + D-Ribose 5-phosphate (R12955, EC 3.2.2.10). Catalysed by pyrimidine/purine-5'-nucleotide nucleosidase: I6G31_12860.
* Riboflavin <=> FMN. FMN + H2O <=> Riboflavin + Orthophosphate (R00548, EC 3.1.3.102, 3.1.3.2). Catalysed by acid phosphatase (class B): aphA (I6G31_03385); FMN hydrolase / 5-amino-6-(5-phospho-D-ribitylamino)uracil phosphatase: yigB.
* Thiamin diphosphate <=> Thiamin monophosphate. Thiamin diphosphate + H2O <=> Thiamin monophosphate + Orthophosphate (R00615, EC 3.6.1.-). Catalysed by ribosome biogenesis GTPase / thiamine phosphate phosphatase: rsgA.
* Thiamin diphosphate <=> Thiamin triphosphate. Thiamin diphosphate + ADP <=> Thiamin triphosphate + AMP (R11319, EC 2.7.4.3). Catalysed by adenylate kinase: adk.
* Inositol 1-phosphate <=> myo-Inositol. Inositol 1-phosphate + H2O <=> myo-Inositol + Orthophosphate (R01185, EC 3.1.3.25). Catalysed by myo-inositol-1(or 4)-monophosphatase: suhB.
* 2-Polyprenyl-6-methoxyphenol <=> 2-Polyprenyl-6-methoxy-1,4-benzoquinone. 2-Polyprenyl-6-methoxyphenol + Oxygen <=> 2-Polyprenyl-6-methoxy-1,4-benzoquinone + H2O (R08773, EC 1.14.13.-). Catalysed by 2-octaprenyl-6-methoxyphenol hydroxylase: ubiH.
* 2-Polyprenyl-6-methoxy-1,4-benzoquinone <=> 2-Polyprenyl-3-methyl-6-methoxy-1,4-benzoquinone. 2-Polyprenyl-6-methoxy-1,4-benzoquinone + S-Adenosyl-L-methionine <=> 2-Polyprenyl-3-methyl-6-methoxy-1,4-benzoquinone + S-Adenosyl-L-homocysteine (R08774). Catalysed by demethylmenaquinone methyltransferase / 2-methoxy-6-polyprenyl-1,4-benzoquinol methylase: ubiE.
* 2-Polyprenyl-3-methyl-6-methoxy-1,4-benzoquinone <=> 2-Polyprenyl-3-methyl-5-hydroxy-6-methoxy-1,4-benzoquinone. 2-Polyprenyl-3-methyl-6-methoxy-1,4-benzoquinone + Reduced acceptor + Oxygen <=> 2-Polyprenyl-3-methyl-5-hydroxy-6-methoxy-1,4-benzoquinone + Acceptor + H2O (R08775, EC 1.14.13.-). Catalysed by 3-demethoxyubiquinol 3-hydroxylase: ubiF.
* Links Ubiquinol and Ubiquinone. 2 Ubiquinol + Oxygen + 4 H+ <=> 2 Ubiquinone + 2 H2O + 4 H+ (R11325, EC 7.1.1.7). Catalysed by cytochrome bd ubiquinol oxidase subunit I: cydA (I6G31_04275); cytochrome bd ubiquinol oxidase subunit II: cydB (I6G31_00030), cydB (I6G31_04270).
* Links Ubiquinol and Ubiquinone. 2 Ubiquinol + Oxygen + 8 H+ <=> 2 Ubiquinone + 2 H2O + 8 H+ (R11335, EC 7.1.1.3). Catalysed by cytochrome o ubiquinol oxidase subunit II: cyoA (I6G31_05995); cytochrome o ubiquinol oxidase subunit I: cyoB (I6G31_06000).
* meso-2,6-Diaminoheptanedioate <=> UDP-N-acetylmuramoyl-L-alanyl-gamma-D-glutamyl-meso-2,6-diaminopimelate. ATP + UDP-N-acetylmuramoyl-L-alanyl-D-glutamate + meso-2,6-Diaminoheptanedioate <=> ADP + Orthophosphate + UDP-N-acetylmuramoyl-L-alanyl-gamma-D-glutamyl-meso-2,6-diaminopimelate (R02788, EC 6.3.2.13). Catalysed by UDP-N-acetylmuramoyl-L-alanyl-D-glutamate--2,6-diaminopimelate ligase: murE (I6G31_14345).
* UDP-N-acetylmuramoyl-L-alanyl-gamma-D-glutamyl-meso-2,6-diaminopimelate <=> UDP-N-acetylmuramoyl-L-alanyl-D-glutamyl-6-carboxy-L-lysyl-D-alanyl-D-alanine. ATP + UDP-N-acetylmuramoyl-L-alanyl-gamma-D-glutamyl-meso-2,6-diaminopimelate + D-Alanyl-D-alanine <=> ADP + Orthophosphate + UDP-N-acetylmuramoyl-L-alanyl-D-glutamyl-6-carboxy-L-lysyl-D-alanyl-D-alanine (R04617, EC 6.3.2.10). Catalysed by UDP-N-acetylmuramoyl-tripeptide--D-alanyl-D-alanine ligase: murF (I6G31_14350).
* UDP-N-acetylmuramoyl-L-alanyl-D-glutamyl-6-carboxy-L-lysyl-D-alanyl-D-alanine <=> Undecaprenyl-diphospho-N-acetylmuramoyl-L-alanyl-D-glutamyl-meso-2,6-diaminopimeloyl-D-alanyl-D-alanine. UDP-N-acetylmuramoyl-L-alanyl-D-glutamyl-6-carboxy-L-lysyl-D-alanyl-D-alanine + di-trans,poly-cis-Undecaprenyl phosphate <=> UMP + Undecaprenyl-diphospho-N-acetylmuramoyl-L-alanyl-D-glutamyl-meso-2,6-diaminopimeloyl-D-alanyl-D-alanine (R05630, EC 2.7.8.13). Catalysed by phospho-N-acetylmuramoyl-pentapeptide-transferase: mraY (I6G31_14355).
* Undecaprenyl-diphospho-N-acetylmuramoyl-L-alanyl-D-glutamyl-meso-2,6-diaminopimeloyl-D-alanyl-D-alanine <=> Undecaprenyl-diphospho-N-acetylmuramoyl-(N-acetylglucosamine)-L-alanyl-D-glutamyl-meso-2,6-diaminopimeloyl-D-alanyl-D-alanine. Undecaprenyl-diphospho-N-acetylmuramoyl-L-alanyl-D-glutamyl-meso-2,6-diaminopimeloyl-D-alanyl-D-alanine + UDP-N-acetyl-alpha-D-glucosamine <=> Undecaprenyl-diphospho-N-acetylmuramoyl-(N-acetylglucosamine)-L-alanyl-D-glutamyl-meso-2,6-diaminopimeloyl-D-alanyl-D-alanine + UDP (R05032, EC 2.4.1.227). Catalysed by UDP-N-acetylglucosamine--N-acetylmuramyl-(pentapeptide) pyrophosphoryl-undecaprenol N-acetylglucosamine transferase: murG (I6G31_14370).
* UDP-glucose <=> D-Glucose 1-phosphate. UDP-glucose + H2O <=> UMP + D-Glucose 1-phosphate (R00287, EC 3.6.1.9). Catalysed by nucleoside triphosphate diphosphatase: mazG.
* Sucrose <=> D-Glucose + D-Fructose. Sucrose + H2O <=> D-Fructose + D-Glucose (R00801, EC 3.2.1.20, 3.2.1.26). Catalysed by alpha-glucosidase: I6G31_10940; beta-fructofuranosidase: I6G31_00785, I6G31_13455.
* alpha,alpha'-Trehalose 6-phosphate <=> D-Glucose. H2O + alpha,alpha'-Trehalose 6-phosphate <=> D-Glucose + D-Glucose 6-phosphate (R00837, EC 3.2.1.122). Catalysed by maltose-6'-phosphate glucosidase: I6G31_12580.
* D-Glucuronolactone <=> D-Glucarate. D-Glucuronolactone + NAD+ + 2 H2O <=> D-Glucarate + NADH + H+ (R02957, EC 1.2.1.3). Catalysed by aldehyde dehydrogenase (NAD+): I6G31_14215.
* O-Succinyl-L-homoserine <=> 2-Oxobutanoate. O-Succinyl-L-homoserine + H2O <=> 2-Oxobutanoate + Succinate + Ammonia (R00999, EC 2.5.1.48). Catalysed by cystathionine gamma-synthase: metB.
* O-Succinyl-L-homoserine <=> L-Homocysteine. O-Succinyl-L-homoserine + Hydrogen sulfide <=> L-Homocysteine + Succinate (R01288, EC 2.5.1.48). Catalysed by cystathionine gamma-synthase: metB.
* Indolepyruvate <=> Indole-3-acetaldehyde. Indolepyruvate <=> Indole-3-acetaldehyde + CO2 (R01974, EC 4.1.1.74). Catalysed by indolepyruvate decarboxylase: I6G31_02940.
* Indole-3-acetaldehyde <=> Indole-3-acetate. Indole-3-acetaldehyde + NAD+ + H2O <=> Indole-3-acetate + NADH + H+ (R02678, EC 1.2.1.3). Catalysed by aldehyde dehydrogenase (NAD+): I6G31_14215.
* 3-Hydroxyanthranilate <=> Cinnavalininate. 2 3-Hydroxyanthranilate + 4 Oxygen <=> Cinnavalininate + 2 Superoxide + 2 Hydrogen peroxide + 2 H+ (R02670, EC 1.11.1.6). Catalysed by catalase: I6G31_16165.
* Nicotinate D-ribonucleotide <=> Nicotinate. Nicotinate D-ribonucleotide + Diphosphate + ADP + Orthophosphate <=> Nicotinate + 5-Phospho-alpha-D-ribose 1-diphosphate + ATP + H2O + H+ (R01724, EC 6.3.4.21). Catalysed by nicotinate phosphoribosyltransferase: pncB (I6G31_03350).
* Nicotinate <=> Nicotinamide. Nicotinamide + H2O <=> Nicotinate + Ammonia (R01268, EC 3.5.1.19). Catalysed by nicotinamidase/pyrazinamidase: pncA (I6G31_17380).
* Nicotinate D-ribonucleotide <=> Deamino-NAD+. Deamino-NAD+ + H2O <=> AMP + Nicotinate D-ribonucleotide (R03004, EC 3.6.1.22, 3.6.1.9). Catalysed by NAD+ diphosphatase: nudC (I6G31_11220); nucleoside triphosphate diphosphatase: mazG.
* Nicotinate D-ribonucleotide <=> Nicotinate D-ribonucleoside. Nicotinate D-ribonucleotide + H2O <=> Nicotinate D-ribonucleoside + Orthophosphate (R03346, EC 3.1.3.5). Catalysed by 5'-nucleotidase: I6G31_06240; 5'/3'-nucleotidase: surE; 5'-nucleotidase / UDP-sugar diphosphatase: I6G31_13520.
* Nicotinate D-ribonucleoside <=> Nicotinate. Nicotinate D-ribonucleoside + Orthophosphate <=> Nicotinate + alpha-D-Ribose 1-phosphate + H+ (R02295, EC 2.4.2.1). Catalysed by purine-nucleoside phosphorylase: deoD.
* NAD+ <=> NADP+. ATP + NAD+ <=> ADP + NADP+ (R00104, EC 2.7.1.23). Catalysed by NAD+ kinase: nadK (I6G31_14940).
* NAD+ <=> NADP+. NADPH + NAD+ <=> NADP+ + NADH (R00112, EC 1.6.1.1). Catalysed by NAD(P) transhydrogenase: sthA (I6G31_09135).
* NAD+ <=> Nicotinamide. NAD+ + Histone N6-acetyl-L-lysine + H2O <=> Nicotinamide + Histone-L-lysine + O-Acetyl-ADP-ribose + H+ (R10633, EC 2.3.1.286). Catalysed by NAD-dependent protein deacetylase/lipoamidase: cobB (I6G31_02765).
* NAD+ <=> Nicotinamide. NAD+ + Protein N6-acetyl-L-lysine + H2O <=> Nicotinamide + Protein lysine + O-Acetyl-ADP-ribose + H+ (R10634, EC 2.3.1.286). Catalysed by NAD-dependent protein deacetylase/lipoamidase: cobB.
* NAD+ <=> NADP+. NADPH + NAD+ + H+ <=> NADP+ + NADH + H+ (R13176, EC 7.1.1.1). Catalysed by proton-translocating NAD(P)+ transhydrogenase subunit alpha: pntA (I6G31_00570); proton-translocating NAD(P)+ transhydrogenase subunit beta: pntB (I6G31_00575).
* dGDP <=> dGTP. dGTP + Pyruvate <=> dGDP + Phosphoenolpyruvate (R01858, EC 2.7.1.40). Catalysed by pyruvate kinase: pyk, pykF.
* dGDP <=> dGMP. ATP + dGMP <=> ADP + dGDP (R02090, EC 2.7.4.8). Catalysed by guanylate kinase: gmk.
* dCDP <=> dCMP. ATP + dCMP <=> ADP + dCDP (R01665, EC 2.7.4.25). Catalysed by CMP/dCMP kinase: cmk.
* L-Alanine <=> D-Alanine (R00401, EC 5.1.1.1). Catalysed by alanine racemase: alr (I6G31_11410), alr (I6G31_17345).
* Formate <=> CO2. Formate + NAD+ <=> H+ + CO2 + NADH (R00519, EC 1.17.1.9). Catalysed by formate dehydrogenase major subunit: fdnG (I6G31_09715); formate dehydrogenase iron-sulfur subunit: fdxH (I6G31_09720); formate dehydrogenase subunit gamma: fdoI (I6G31_09725).
* L-Arginine <=> D-Arginine (R00567, EC 5.1.1.10). Catalysed by amino-acid racemase: I6G31_15995.
* D-Arginine <=> 5-Guanidino-2-oxopentanoate. D-Arginine + 2-Oxo acid <=> 5-Guanidino-2-oxopentanoate + D-Amino acid (R02924, EC 2.6.1.21). Catalysed by D-alanine transaminase: I6G31_16290.
* Indole <=> L-Tryptophan. L-Serine + Indole <=> L-Tryptophan + H2O (R00674, EC 4.2.1.20). Catalysed by tryptophan synthase alpha chain: trpA; tryptophan synthase beta chain: trpB.
* Pyridoxal phosphate <=> Pyridoxamine phosphate. Pyridoxamine phosphate + H2O + Oxygen <=> Pyridoxal phosphate + Ammonia + Hydrogen peroxide (R00277, EC 1.4.3.5). Catalysed by pyridoxamine 5'-phosphate oxidase: pdxH.
* Pyridoxamine phosphate <=> Pyridoxamine. ATP + Pyridoxamine <=> ADP + Pyridoxamine phosphate (R02493, EC 2.7.1.35). Catalysed by pyridoxine kinase: pdxY.
* D-Glucono-1,5-lactone <=> beta-D-Glucose. beta-D-Glucose + NAD+ <=> D-Glucono-1,5-lactone + NADH + H+ (R01520, EC 1.1.1.47). Catalysed by glucose 1-dehydrogenase: I6G31_17200.
* D-Glucono-1,5-lactone <=> beta-D-Glucose. beta-D-Glucose + NADP+ <=> D-Glucono-1,5-lactone + NADPH + H+ (R01521, EC 1.1.1.47). Catalysed by glucose 1-dehydrogenase: I6G31_17200.
* D-Gluconic acid <=> 6-Phospho-D-gluconate. ATP + D-Gluconic acid <=> ADP + 6-Phospho-D-gluconate (R01737, EC 2.7.1.12). Catalysed by gluconokinase: gntK (I6G31_11765).
* 2-Dehydro-3-deoxy-D-gluconate <=> (4S)-4,6-Dihydroxy-2,5-dioxohexanoate. 2-Dehydro-3-deoxy-D-gluconate + NAD+ <=> (4S)-4,6-Dihydroxy-2,5-dioxohexanoate + NADH + H+ (R01542, EC 1.1.1.127). Catalysed by 2-dehydro-3-deoxy-D-gluconate 5-dehydrogenase: kduD (I6G31_14130).
* O-Phospho-L-serine <=> L-Cysteine. O-Phospho-L-serine + Hydrogen sulfide <=> L-Cysteine + Orthophosphate (R07274, EC 2.5.1.47). Catalysed by cysteine synthase: cysK.
* Thiamine <=> Thiamin monophosphate. ATP + Thiamine <=> ADP + Thiamin monophosphate (R02134, EC 2.7.1.89). Catalysed by thiamine kinase: I6G31_02810.
* Thymine <=> Thymidine. Thymidine + Orthophosphate <=> Thymine + 2-Deoxy-D-ribose 1-phosphate (R01570, EC 2.4.2.4). Catalysed by thymidine phosphorylase: deoA (I6G31_12250).
* Thymidine <=> dTMP. ATP + Thymidine <=> ADP + dTMP (R01567, EC 2.7.1.21). Catalysed by thymidine kinase: I6G31_17455.
* dTTP <=> dTMP. dTTP + H2O <=> dTMP + Diphosphate (R11323, EC 3.6.1.9, 3.6.1.-). Catalysed by nucleoside triphosphate diphosphatase: mazG; nucleoside triphosphate pyrophosphatase: maf.
* dTMP <=> Thymine. dTMP + H2O <=> Thymine + 2-Deoxy-D-ribose 1-phosphate (R12956, EC 3.2.2.10). Catalysed by pyrimidine/purine-5'-nucleotide nucleosidase: I6G31_12860.
* Thymidine <=> dTMP. dTMP + H2O <=> Thymidine + Orthophosphate (R01569, EC 3.1.3.5, 3.1.3.89). Catalysed by 5'-nucleotidase: I6G31_06240; 5'/3'-nucleotidase: surE; 5'-nucleotidase: I6G31_02450, I6G31_13680; 5'-deoxynucleotidase: yfbR; 5'-nucleotidase / UDP-sugar diphosphatase: I6G31_13520.
* 7,8-Diaminononanoate <=> 8-Amino-7-(carboxyamino)nonanoate. 7,8-Diaminononanoate + CO2 <=> 8-Amino-7-(carboxyamino)nonanoate (R12933, EC 6.3.3.3). Catalysed by dethiobiotin synthetase: bioD.
* 3-Hydroxypimeloyl-CoA <=> 3-Oxopimeloyl-CoA. 3-Hydroxypimeloyl-CoA + NAD+ <=> 3-Oxopimeloyl-CoA + NADH + H+ (R05305, EC 1.1.1.35). Catalysed by 3-hydroxyacyl-CoA dehydrogenase / enoyl-CoA hydratase / 3-hydroxybutyryl-CoA epimerase: fadJ; 3-hydroxyacyl-CoA dehydrogenase / enoyl-CoA hydratase / 3-hydroxybutyryl-CoA epimerase / enoyl-CoA isomerase: fadB.
* 3-Oxopimeloyl-CoA <=> Glutaryl-CoA. 3-Oxopimeloyl-CoA + CoA <=> Glutaryl-CoA + Acetyl-CoA (R05586, EC 2.3.1.16). Catalysed by acetyl-CoA acyltransferase: fadA, fadI.
* Biotin <=> Biotinyl-5'-AMP. ATP + Biotin <=> Diphosphate + Biotinyl-5'-AMP (R01074, EC 6.3.4.15). Catalysed by BirA family transcriptional regulator, biotin operon repressor / biotin---[acetyl-CoA-carboxylase] ligase: birA (I6G31_09070).
* Biotinyl-5'-AMP <=> Holo-[carboxylase]. Biotinyl-5'-AMP + Apo-[carboxylase] <=> AMP + Holo-[carboxylase] (R05145, EC 6.3.4.15). Catalysed by BirA family transcriptional regulator, biotin operon repressor / biotin---[acetyl-CoA-carboxylase] ligase: birA.
* Urea <=> HCO3-. Urea + 2 H2O <=> HCO3- + 2 Ammonia (R13420, EC 3.5.1.5). Catalysed by urease subunit alpha: ureC (I6G31_06645); urease subunit beta: I6G31_06650; urease subunit gamma: I6G31_06655.
* HCO3- <=> CO2. HCO3- + H+ <=> CO2 + H2O (R10092, EC 4.2.1.1). Catalysed by carbonic anhydrase: can (I6G31_05695).
* (S)-Ureidoglycolate <=> Oxalureate. (S)-Ureidoglycolate + NAD+ <=> Oxalureate + NADH + H+ (R02935, EC 1.1.1.350). Catalysed by ureidoglycolate dehydrogenase (NAD+): allD (I6G31_03530).
* (S)-Ureidoglycolate <=> Oxalureate. (S)-Ureidoglycolate + NADP+ <=> Oxalureate + NADPH + H+ (R02936, EC 1.1.1.154). Catalysed by ureidoglycolate dehydrogenase (NAD+): allD.
* Maltose <=> D-Glucose. Maltose + H2O <=> 2 D-Glucose (R00028, EC 3.2.1.20). Catalysed by alpha-glucosidase: I6G31_10940.
* S-Adenosyl-L-homocysteine <=> S-Inosyl-L-homocysteine. S-Adenosyl-L-homocysteine + H2O <=> S-Inosyl-L-homocysteine + Ammonia (R00193, EC 3.5.4.28). Catalysed by 5-methylthioadenosine/S-adenosylhomocysteine deaminase: I6G31_01005.
* Tetrahydrobiopterin <=> 7,8-Dihydrobiopterin. Tetrahydrobiopterin + NADP+ <=> 7,8-Dihydrobiopterin + NADPH + H+ (R11765, EC 1.5.1.3). Catalysed by dihydrofolate reductase: folA.
* O-Acetyl-L-serine <=> S-Sulfo-L-cysteine. O-Acetyl-L-serine + Thiosulfate <=> S-Sulfo-L-cysteine + Acetate (R03132, EC 2.5.1.144). Catalysed by S-sulfo-L-cysteine synthase (O-acetyl-L-serine-dependent): cysM (I6G31_15275).
* N-Acetylneuraminate <=> N-Acetyl-D-mannosamine. N-Acetylneuraminate <=> N-Acetyl-D-mannosamine + Pyruvate (R01811, EC 4.1.3.3). Catalysed by N-acetylneuraminate lyase: I6G31_10280.
* Galactosylceramide <=> Sulfatide. Sulfatide + H2O <=> Galactosylceramide + Sulfate (R04856, EC 3.1.6.1). Catalysed by arylsulfatase: I6G31_14075.
* Reduced FMN <=> Prenylated FMNH2. Dimethylallyl phosphate + Reduced FMN <=> Prenylated FMNH2 + Orthophosphate (R11225, EC 2.5.1.129). Catalysed by flavin prenyltransferase: I6G31_15955.
* S-(Hydroxymethyl)glutathione <=> S-Formylglutathione. S-(Hydroxymethyl)glutathione + NAD+ <=> S-Formylglutathione + NADH + H+ (R06983, EC 1.1.1.284). Catalysed by S-(hydroxymethyl)glutathione dehydrogenase / alcohol dehydrogenase: I6G31_04480.
* S-Formylglutathione <=> Formate. S-Formylglutathione + H2O <=> Formate + Glutathione (R00527, EC 3.1.2.12). Catalysed by S-formylglutathione hydrolase: fghA (I6G31_04485).
* Molybdoenzyme molybdenum cofactor <=> Guanylyl molybdenum cofactor. Molybdoenzyme molybdenum cofactor + GTP <=> Guanylyl molybdenum cofactor + Diphosphate (R11581, EC 2.7.7.77). Catalysed by molybdenum cofactor guanylyltransferase: mobA (I6G31_10950).
* 5-Oxoproline <=> L-Glutamate. ATP + 5-Oxoproline + 2 H2O <=> ADP + Orthophosphate + L-Glutamate (R00251, EC 3.5.2.9). Catalysed by 5-oxoprolinase (ATP-hydrolysing) subunit A: I6G31_07290.
* Propanoate <=> Propanoyl-CoA. ATP + Propanoate + CoA <=> AMP + Diphosphate + Propanoyl-CoA (R00925, EC 6.2.1.1). Catalysed by acetyl-CoA synthetase: acs.
* Propanoate <=> Propanoyl phosphate. ATP + Propanoate <=> ADP + Propanoyl phosphate (R01353, EC 2.7.2.1). Catalysed by acetate kinase: ackA.
* D-Tagatose 6-phosphate <=> D-Tagatose 1,6-bisphosphate. D-Tagatose 6-phosphate + ATP <=> D-Tagatose 1,6-bisphosphate + ADP (R03236, EC 2.7.1.11). Catalysed by 6-phosphofructokinase 1: pfkA.
* D-Tagatose 1,6-bisphosphate <=> D-Glyceraldehyde 3-phosphate. D-Tagatose 1,6-bisphosphate <=> Glycerone phosphate + D-Glyceraldehyde 3-phosphate (R01069, EC 4.1.2.40). Catalysed by tagatose 1,6-diphosphate aldolase GatY/KbaY: I6G31_14065; D-tagatose-1,6-bisphosphate aldolase subunit GatZ/KbaZ: kbaZ (I6G31_14090).
* D-Tagatose 6-phosphate <=> D-Tagatose 1,6-bisphosphate. CTP + D-Tagatose 6-phosphate <=> CDP + D-Tagatose 1,6-bisphosphate (R03237, EC 2.7.1.11). Catalysed by 6-phosphofructokinase 1: pfkA.
* D-Tagatose 6-phosphate <=> D-Tagatose 1,6-bisphosphate. UTP + D-Tagatose 6-phosphate <=> UDP + D-Tagatose 1,6-bisphosphate (R03238, EC 2.7.1.11). Catalysed by 6-phosphofructokinase 1: pfkA.
* D-Tagatose 6-phosphate <=> D-Tagatose 1,6-bisphosphate. ITP + D-Tagatose 6-phosphate <=> IDP + D-Tagatose 1,6-bisphosphate (R03239, EC 2.7.1.11). Catalysed by 6-phosphofructokinase 1: pfkA.
* myo-Inositol 4-phosphate <=> myo-Inositol. myo-Inositol 4-phosphate + H2O <=> myo-Inositol + Orthophosphate (R01186, EC 3.1.3.25). Catalysed by myo-inositol-1(or 4)-monophosphatase: suhB.
* Glycerone <=> Glycerone phosphate. Phosphoenolpyruvate + Glycerone <=> Pyruvate + Glycerone phosphate (R01012, EC 2.7.1.121). Catalysed by phosphoenolpyruvate---glycerone phosphotransferase subunit DhaK: dhaK (I6G31_00825), dhaK (I6G31_12335); phosphoenolpyruvate---glycerone phosphotransferase subunit DhaL: I6G31_00830, dhaL (I6G31_12330); phosphoenolpyruvate---glycerone phosphotransferase subunit DhaM: I6G31_07095, dhaM (I6G31_12325).
* Glycerone <=> Glycerol. Glycerol + NAD+ <=> Glycerone + NADH + H+ (R01034, EC 1.1.1.6). Catalysed by glycerol dehydrogenase: I6G31_07090, I6G31_11290.
* 4-Aminobutyraldehyde <=> 4-Aminobutanoate. 4-Aminobutyraldehyde + NADP+ + H2O <=> 4-Aminobutanoate + NADPH + H+ (R01986, EC 1.2.1.3). Catalysed by aldehyde dehydrogenase (NAD+): I6G31_14215.
* 4-Aminobutyraldehyde <=> 4-Aminobutanoate. 4-Aminobutyraldehyde + NAD+ + H2O <=> 4-Aminobutanoate + NADH + H+ (R02549, EC 1.2.1.3). Catalysed by aldehyde dehydrogenase (NAD+): I6G31_14215.
* Putrescine <=> N-Acetylputrescine. Acetyl-CoA + Putrescine <=> CoA + N-Acetylputrescine (R01154, EC 2.3.1.57). Catalysed by diamine N-acetyltransferase: speG (I6G31_16965).
* 3,4-Dihydroxymandelaldehyde <=> 3,4-Dihydroxyphenylethyleneglycol. 3,4-Dihydroxyphenylethyleneglycol + NAD+ <=> 3,4-Dihydroxymandelaldehyde + NADH + H+ (R04880, EC 1.1.1.1). Catalysed by S-(hydroxymethyl)glutathione dehydrogenase / alcohol dehydrogenase: I6G31_04480; acetaldehyde dehydrogenase / alcohol dehydrogenase: adhE; alcohol dehydrogenase: yiaY (I6G31_03750).
* Creatinine <=> N-Methylhydantoin. Creatinine + H2O <=> N-Methylhydantoin + Ammonia (R02922, EC 3.5.4.21). Catalysed by cytosine/creatinine deaminase: I6G31_17590.
* L-Glutamate 5-semialdehyde <=> L-Glutamate. L-Glutamate 5-semialdehyde + NAD+ + H2O <=> L-Glutamate + NADH + H+ (R00245, EC 1.2.1.88). Catalysed by RHH-type transcriptional regulator, proline utilization regulon repressor / proline dehydrogenase / delta 1-pyrroline-5-carboxylate dehydrogenase: putA.
* 3'-Phosphoadenylyl sulfate <=> Adenylyl sulfate. 3'-Phosphoadenylyl sulfate + H2O <=> Adenylyl sulfate + Orthophosphate (R00508, EC 3.1.3.7). Catalysed by 3'(2'), 5'-bisphosphate nucleotidase: cysQ (I6G31_08055).
* Raffinose <=> Melibiose. Raffinose + H2O <=> Melibiose + D-Fructose (R02410, EC 3.2.1.26). Catalysed by beta-fructofuranosidase: I6G31_00785, I6G31_13455.
* Stachyose <=> D-Gal alpha 1->6D-Gal alpha 1->6D-Glucose. Stachyose + H2O <=> D-Gal alpha 1->6D-Gal alpha 1->6D-Glucose + D-Fructose (R03635, EC 3.2.1.26). Catalysed by beta-fructofuranosidase: I6G31_00785, I6G31_13455.
* sn-Glycerol 3-phosphate <=> Glycerone phosphate. sn-Glycerol 3-phosphate + NAD+ <=> Glycerone phosphate + NADH + H+ (R00842, EC 1.1.1.94). Catalysed by glycerol-3-phosphate dehydrogenase (NAD(P)+): gpsA (I6G31_09395).
* sn-Glycerol 3-phosphate <=> Glycerone phosphate. sn-Glycerol 3-phosphate + NADP+ <=> Glycerone phosphate + NADPH + H+ (R00844, EC 1.1.1.94). Catalysed by glycerol-3-phosphate dehydrogenase (NAD(P)+): gpsA.
* sn-Glycerol 3-phosphate <=> Glycerol. ATP + Glycerol <=> ADP + sn-Glycerol 3-phosphate (R00847, EC 2.7.1.30). Catalysed by glycerol kinase: glpK (I6G31_09290).
* sn-Glycerol 3-phosphate <=> Glycerone phosphate. sn-Glycerol 3-phosphate + FAD <=> Glycerone phosphate + FADH2 (R00848, EC 1.1.5.3). Catalysed by glycerol-3-phosphate dehydrogenase: glpD (I6G31_10560); glycerol-3-phosphate dehydrogenase subunit B: glpB (I6G31_07105); glycerol-3-phosphate dehydrogenase subunit C: glpC (I6G31_07100).
* sn-Glycerol 3-phosphate <=> 1-Acyl-sn-glycerol 3-phosphate. Acyl phosphate + sn-Glycerol 3-phosphate <=> 1-Acyl-sn-glycerol 3-phosphate + Orthophosphate (R12241, EC 2.3.1.275). Catalysed by acyl phosphate:glycerol-3-phosphate acyltransferase: plsY (I6G31_12535).
* 1-Organyl-2-lyso-sn-glycero-3-phosphocholine <=> 1-Radyl-2-acyl-sn-glycero-3-phosphocholine. 1-Radyl-2-acyl-sn-glycero-3-phosphocholine + H2O <=> 1-Organyl-2-lyso-sn-glycero-3-phosphocholine + Carboxylate (R07387, EC 3.1.1.4). Catalysed by phospholipase A1/A2: pldA.
* 1,2-Diacyl-sn-glycerol <=> Phosphatidate. ATP + 1,2-Diacyl-sn-glycerol <=> ADP + Phosphatidate (R02240, EC 2.7.1.107). Catalysed by diacylglycerol kinase (ATP): I6G31_11365.
* N-Acetyl-D-glucosamine 6-phosphate <=> D-Glucosamine 6-phosphate. N-Acetyl-D-glucosamine 6-phosphate + H2O <=> D-Glucosamine 6-phosphate + Acetate (R02059, EC 3.5.1.25). Catalysed by N-acetylglucosamine-6-phosphate deacetylase: nagA (I6G31_04430).
* N-Acetyl-D-glucosamine 6-phosphate <=> N-Acetyl-D-mannosamine 6-phosphate (R02087, EC 5.1.3.9). Catalysed by N-acylglucosamine-6-phosphate 2-epimerase: I6G31_10255.
* N-Acetyl-D-glucosamine 6-phosphate <=> N-Acetylmuramic acid 6-phosphate. (R)-Lactate + N-Acetyl-D-glucosamine 6-phosphate <=> N-Acetylmuramic acid 6-phosphate + H2O (R08555, EC 4.2.1.126). Catalysed by N-acetylmuramic acid 6-phosphate etherase: murQ (I6G31_07530), murQ (I6G31_09570).
* 5-Dehydro-4-deoxy-D-glucuronate <=> (4S)-4,6-Dihydroxy-2,5-dioxohexanoate (R04383, EC 5.3.1.17). Catalysed by 4-deoxy-L-threo-5-hexosulose-uronate ketol-isomerase: kduI (I6G31_14125).
* CDP-diacylglycerol <=> Phosphatidylglycerophosphate. CDP-diacylglycerol + sn-Glycerol 3-phosphate <=> CMP + Phosphatidylglycerophosphate (R01801, EC 2.7.8.5). Catalysed by CDP-diacylglycerol---glycerol-3-phosphate 3-phosphatidyltransferase: pgsA (I6G31_17265).
* Phosphatidylglycerophosphate <=> Phosphatidylglycerol. Phosphatidylglycerophosphate + H2O <=> Phosphatidylglycerol + Orthophosphate (R02029, EC 3.1.3.27). Catalysed by phosphatidylglycerophosphatase B: pgpB (I6G31_01290).
* Cardiolipin <=> Phosphatidylglycerol. 2 Phosphatidylglycerol <=> Cardiolipin + Glycerol (R07390, EC 2.7.8.-). Catalysed by cardiolipin synthase A/B: cls (I6G31_01440).
* D-Glucose 6-phosphate <=> D-Fructose 6-phosphate (R00771, EC 5.3.1.9). Catalysed by glucose-6-phosphate isomerase: pgi.
* D-Ornithine <=> 5-Amino-2-oxopentanoic acid. D-Ornithine + 2-Oxo acid <=> 5-Amino-2-oxopentanoic acid + D-Amino acid (R02459, EC 2.6.1.21). Catalysed by D-alanine transaminase: I6G31_16290.
* Glutathione <=> Cys-Gly. Glutathione + H2O <=> Cys-Gly + L-Glutamate (R00494, EC 3.4.19.13). Catalysed by gamma-glutamyltranspeptidase / glutathione hydrolase: ggt (I6G31_06155).
* Cys-Gly <=> Glycine + L-Cysteine. Cys-Gly + H2O <=> L-Cysteine + Glycine (R00899, EC 3.4.11.1, 3.4.11.2, 3.4.11.23, 3.4.13.-). Catalysed by leucyl aminopeptidase: pepA (I6G31_07680); aminopeptidase N: pepN (I6G31_03345); dipeptidase D: pepD (I6G31_04955); PepB aminopeptidase: pepB (I6G31_15165).
* Glutathione <=> (5-L-Glutamyl)-L-amino acid. Glutathione + L-Amino acid <=> Cys-Gly + (5-L-Glutamyl)-L-amino acid (R01262, EC 2.3.2.2). Catalysed by gamma-glutamyltranspeptidase / glutathione hydrolase: ggt.
* Glutathione <=> R-S-Glutathione. RX + Glutathione <=> Halide + R-S-Glutathione (R03522, EC 2.5.1.18). Catalysed by glutathione S-transferase: gstA (I6G31_01580), I6G31_03700, I6G31_17050.
* R-S-Glutathione <=> R-S-Cysteinylglycine. R-S-Glutathione + H2O <=> R-S-Cysteinylglycine + L-Glutamate (R03916, EC 2.3.2.2). Catalysed by gamma-glutamyltranspeptidase / glutathione hydrolase: ggt.
* R-S-Cysteinylglycine <=> S-Substituted L-cysteine. R-S-Cysteinylglycine + H2O <=> S-Substituted L-cysteine + Glycine (R04951, EC 3.4.11.1, 3.4.11.2, 3.4.11.23, 3.4.13.-). Catalysed by leucyl aminopeptidase: pepA; aminopeptidase N: pepN; dipeptidase D: pepD; PepB aminopeptidase: pepB.
* Glutathione disulfide <=> Glutathione. 2 Glutathione + NADP+ <=> Glutathione disulfide + NADPH + H+ (R00115, EC 1.8.1.7). Catalysed by glutathione reductase (NADPH): gorA (I6G31_10920).
* Tetrathionate <=> Thiosulfate. Tetrathionate + 2 e- <=> 2 Thiosulfate (R10150). Catalysed by tetrathionate reductase subunit B: ttrB (I6G31_16360); tetrathionate reductase subunit C: ttrC (I6G31_16365).
* 4-Hydroxy-2-oxoglutarate <=> Glyoxylate. 4-Hydroxy-2-oxoglutarate <=> Pyruvate + Glyoxylate (R00470, EC 4.1.3.42). Catalysed by 2-dehydro-3-deoxyphosphogluconate aldolase / (4S)-4-hydroxy-2-oxoglutarate aldolase: I6G31_11315, I6G31_14055.
* L-Asparagine <=> L-Aspartate. ATP + L-Aspartate + Ammonia <=> AMP + Diphosphate + L-Asparagine (R00483, EC 6.3.1.1). Catalysed by aspartate--ammonia ligase: I6G31_09905.
* L-Asparagine <=> L-Aspartate. L-Asparagine + H2O <=> L-Aspartate + Ammonia (R00485, EC 3.5.1.1). Catalysed by L-asparaginase: ansB (I6G31_03500), ansA (I6G31_17385); L-asparaginase / beta-aspartyl-peptidase: I6G31_00690.
* ITP <=> IDP. ITP + H2O <=> IDP + Orthophosphate (R00719, EC 3.6.1.73). Catalysed by inosine/xanthosine triphosphatase: yjjX (I6G31_06500).
* ITP <=> IMP. ITP + H2O <=> IMP + Diphosphate (R00720, EC 3.6.1.66). Catalysed by XTP/dITP diphosphohydrolase: I6G31_05110; nucleoside triphosphate diphosphatase: mazG.
* ITP <=> IDP. ATP + IDP <=> ADP + ITP (R00722, EC 2.7.4.6). Catalysed by nucleoside-diphosphate kinase: ndk.
* Ethanol <=> Acetaldehyde. Ethanol + NAD+ <=> Acetaldehyde + NADH + H+ (R00754, EC 1.1.1.1). Catalysed by S-(hydroxymethyl)glutathione dehydrogenase / alcohol dehydrogenase: I6G31_04480; acetaldehyde dehydrogenase / alcohol dehydrogenase: adhE; alcohol dehydrogenase: yiaY.
